One subsystem of Lactobacillus rhamnosus strain Lrh5 (Tjmoutinho/Lactobacillus), a genome-scale metabolic model of Lacticaseibacillus rhamnosus: 6 reactions and 2 genes.
The model file names no subsystems; reactions are grouped by the subsystem or pathway that their identifiers have in BiGG, VMH, KEGG or MetaCyc, so a group may be only a fragment of its pathway.

reaction | equation | compartment | EC | gene rule | PMID
Hexanoyl-CoA:acetyl-CoA C-acyltransferase | Acetyl-CoA + Hexanoyl-CoA <-> CoA + 3-Oxooctanoyl-CoA | cytosol | 2.3.1.16 | 47715_._154_._peg_._592 or 47715_._154_._peg_._806 | -
Octanoyl-CoA:acetyl-CoA C-acyltransferase | Acetyl-CoA + Octanoyl-CoA <-> CoA + 3-Oxodecanoyl-CoA | cytosol | 2.3.1.16 | 47715_._154_._peg_._592 or 47715_._154_._peg_._806 | -
myristoyl-CoA:acetylCoA C-myristoyltransferase | Acetyl-CoA + Myristoyl-CoA <-> CoA + 3-Oxopalmitoyl-CoA | cytosol | 2.3.1.155, 2.3.1.16 | 47715_._154_._peg_._592 or 47715_._154_._peg_._806 | -
Decanoyl-CoA:acetyl-CoA C-acyltransferase | Acetyl-CoA + Decanoyl-CoA <-> CoA + 3-Oxododecanoyl-CoA | cytosol | 2.3.1.16 | 47715_._154_._peg_._592 or 47715_._154_._peg_._806 | -
butanoyl-CoA:acetyl-CoA C-butanoyltransferase | Acetyl-CoA + Butyryl-CoA <-> CoA + 3-Oxohexanoyl-CoA | cytosol | 2.3.1.16, 2.3.1.9 | (47715_._154_._peg_._592 or 47715_._154_._peg_._806) or (47715_._154_._peg_._592 or 47715_._154_._peg_._806) | -
Lauroyl-CoA:acetyl-CoA C-acyltransferase | Acetyl-CoA + Lauroyl-CoA <-> CoA + 3-Oxotetradecanoyl-CoA | cytosol | 2.3.1.16 | 47715_._154_._peg_._592 or 47715_._154_._peg_._806 | -

Subsystem: Fatty acid elongation